A KEGG organism pathway
Organism: Rhizobium sp. N731 (Prokaryotes > Bacteria > Alphaproteobacteria > Rhizobium)
Derived from the reference map by orthology, which does not show that the pathway is active here.

Reaction sequence 1 (genes listed for only part of it)
1) Hydroxyproline <=> cis-4-Hydroxy-D-proline (R03296, EC 5.1.1.8). Catalysed by 4-hydroxyproline epimerase: AMK02_PD00331.
2) cis-4-Hydroxy-D-proline => 1-Pyrroline-4-hydroxy-2-carboxylate. Reaction R11428. No gene is listed for this step.
3) 1-Pyrroline-4-hydroxy-2-carboxylate => 2,5-Dioxopentanoate. 1-Pyrroline-4-hydroxy-2-carboxylate + H2O <=> 2,5-Dioxopentanoate + Ammonia (R02280, EC 3.5.4.22). Catalysed by 1-pyrroline-4-hydroxy-2-carboxylate deaminase: AMK02_PB00053.
4) 2,5-Dioxopentanoate => 2-Oxoglutarate. Reaction R00264. No gene is listed for this step.

Further reactions
* D-Ornithine <=> 5-Amino-2-oxopentanoic acid. D-Ornithine + 2-Oxo acid <=> 5-Amino-2-oxopentanoic acid + D-Amino acid (R02459, EC 2.6.1.21). Catalysed by D-alanine transaminase: dat (AMK02_CH02047).
* D-Arginine <=> 5-Guanidino-2-oxopentanoate. D-Arginine + 2-Oxo acid <=> 5-Guanidino-2-oxopentanoate + D-Amino acid (R02924, EC 2.6.1.21). Catalysed by D-alanine transaminase: dat.
* L-Alanine <=> D-Alanine (R00401, EC 5.1.1.1). Catalysed by alanine racemase: alr (AMK02_CH01488), dadX (AMK02_PD00395).
* D-Alanine <=> Pyruvate. D-Alanine + 2-Oxoglutarate <=> Pyruvate + D-Glutamate (R01148, EC 2.6.1.21). Catalysed by D-alanine transaminase: dat.
* D-Alanine => D-Alanyl-D-alanine. ATP + 2 D-Alanine <=> ADP + Orthophosphate + D-Alanyl-D-alanine (R01150, EC 6.3.2.4). Catalysed by D-alanine-D-alanine ligase: ddlA (AMK02_CH02538), ddl (AMK02_CH02940), AMK02_PC00064.
* D-Alanine <=> Pyruvate. D-Amino acid + Pyruvate <=> 2-Oxo acid + D-Alanine (R01344, EC 2.6.1.21). Catalysed by D-alanine transaminase: dat.
* L-Aspartate <=> D-Aspartate (R00491, EC 5.1.1.13). Catalysed by aspartate racemase: AMK02_CH02854.
* D-Glutamine => D-Glutamate. D-Glutamine + H2O <=> D-Glutamate + Ammonia (R01579, EC 3.5.1.2). Catalysed by glutaminase: glsA (AMK02_CH02382); phosphoribosylformylglycinamidine synthase subunit PurQ / glutaminase: purQ (AMK02_CH02352).
* D-Glutamate => UDP-N-acetylmuramoyl-L-alanyl-D-glutamate. ATP + UDP-N-acetylmuramoyl-L-alanine + D-Glutamate <=> ADP + Orthophosphate + UDP-N-acetylmuramoyl-L-alanyl-D-glutamate (R02783, EC 6.3.2.9). Catalysed by UDP-N-acetylmuramoylalanine--D-glutamate ligase: murD (AMK02_CH02946).
* N-Acetyl-D-glutamate <=> N-Acetyl-L-glutamate (R13097, EC 5.1.1.25). Catalysed by L-Ala-D/L-Glu epimerase / N-acetyl-D-glutamate racemase: AMK02_CH02421.
* L-Glutamate <=> D-Glutamate (R00260, EC 5.1.1.3). Catalysed by glutamate racemase: murI (AMK02_CH02386).
* D-Phenylalanine => Phenylpyruvate. D-Phenylalanine + H2O + Quinone <=> Phenylpyruvate + Ammonia + Hydroquinone (R01374, EC 1.4.5.1). Catalysed by D-amino-acid dehydrogenase: dadA (AMK02_PD00394).
* D-Phenylalanine <=> Phenylpyruvate. D-Phenylalanine + 2-Oxoglutarate <=> Phenylpyruvate + D-Glutamate (R01582, EC 2.6.1.21). Catalysed by D-alanine transaminase: dat.
* L-Proline <=> D-Proline (R01255, EC 5.1.1.4). Catalysed by proline racemase: AMK02_PD00369, AMK02_PD00377.
* LL-2,6-Diaminoheptanedioate <=> meso-2,6-Diaminoheptanedioate (R02735, EC 5.1.1.7). Catalysed by diaminopimelate epimerase: dapF (AMK02_CH04079).
* meso-2,6-Diaminoheptanedioate => L-Lysine. meso-2,6-Diaminoheptanedioate <=> L-Lysine + CO2 (R00451, EC 4.1.1.20). Catalysed by diaminopimelate decarboxylase: lysA (AMK02_CH03919).
* D-Lysine => 6-Amino-2-oxohexanoate. D-Lysine + 2-Oxo acid <=> 6-Amino-2-oxohexanoate + D-Amino acid (R02851, EC 2.6.1.21). Catalysed by D-alanine transaminase: dat.

This pathway is D-Amino acid metabolism - Rhizobium sp. N731.
KEGG pathway rhx00470
Class: Metabolism > Metabolism of other amino acids
